One subsystem of Tepidimicrobiaceae_MAG_06_testmultiplegenomes (TheMEMOLab/SalmonMicrobialGenomeAtlas_SMGA), a genome-scale metabolic model of an organism or community that the file does not name: 7 reactions and 6 genes.
The model file names no subsystems; reactions are grouped by the subsystem or pathway that their identifiers have in BiGG, VMH, KEGG or MetaCyc, so a group may be only a fragment of its pathway.

1. ATP thiamine diphosphotransferase, EC 2.7.6.2
   ATP + Thiamin => H+ + AMP + Thiamine diphosphate  (cytosol)
   Genes: Tepidimicrobiaceae_MAG_06__testmultiplegenomes.RAST.CDS.257

2. ATP 4 amino 5 hydroxymethyl 2 methylpyrimidine 5 phosphotransferase, EC 2.7.1.49
   ATP + 4-Amino-5-hydroxymethyl-2-methylpyrimidine => H+ + ADP + 4-Amino-2-methyl-5-phosphomethylpyrimidine  (cytosol)
   Genes: Tepidimicrobiaceae_MAG_06__testmultiplegenomes.RAST.CDS.25 or Tepidimicrobiaceae_MAG_06__testmultiplegenomes.RAST.CDS.722

3. ATP 4 amino 2 methyl 5 phosphomethylpyrimidine phosphotransferase, EC 2.7.4.7
   ATP + H+ + 4-Amino-2-methyl-5-phosphomethylpyrimidine => ADP + 2-Methyl-4-amino-5-hydroxymethylpyrimidine diphosphate  (cytosol)
   Genes: Tepidimicrobiaceae_MAG_06__testmultiplegenomes.RAST.CDS.722 or Tepidimicrobiaceae_MAG_06__testmultiplegenomes.RAST.CDS.25

4. 2 methyl 4 amino 5 hydroxymethylpyrimidine diphosphate 4 methyl 5 2 phosphoethyl thiazole 2 methyl 4 aminopyridine 5 methenyltransferase, EC 2.5.1.3
   4-Methyl-5-(2-phosphoethyl)-thiazole + 2-Methyl-4-amino-5-hydroxymethylpyrimidine diphosphate => Diphosphate + Thiamin monophosphate  (cytosol)
   Genes: Tepidimicrobiaceae_MAG_06__testmultiplegenomes.RAST.CDS.721

5. thiamine phosphate diphosphorylase, EC 2.5.1.3
   2 H+ + 2-Methyl-4-amino-5-hydroxymethylpyrimidine diphosphate + 2-(2-Carboxy-4-methylthiazol-5-yl)ethyl phosphate => Diphosphate + CO2 + Thiamin monophosphate  (cytosol)
   Genes: Tepidimicrobiaceae_MAG_06__testmultiplegenomes.RAST.CDS.721

6. ATP 4 methyl 5 2 hydroxyethyl thiazole 2 phosphotransferase, EC 2.7.1.50
   ATP + 4-Methyl-5-(2-hydroxyethyl)-thiazole => H+ + ADP + 4-Methyl-5-(2-phosphoethyl)-thiazole  (cytosol)
   Genes: Tepidimicrobiaceae_MAG_06__testmultiplegenomes.RAST.CDS.1568 or Tepidimicrobiaceae_MAG_06__testmultiplegenomes.RAST.CDS.720

7. 1 Deoxy D xylulose 5 phosphate pyruvate lyase carboxylating, EC 2.2.1.7
   H+ + Pyruvate + Glyceraldehyde 3-phosphate => CO2 + 1-deoxy-D-xylulose 5-phosphate  (cytosol)
   Genes: unknown gene

Genes: Tepidimicrobiaceae_MAG_06__testmultiplegenomes.RAST.CDS.257, Tepidimicrobiaceae_MAG_06__testmultiplegenomes.RAST.CDS.721, Tepidimicrobiaceae_MAG_06__testmultiplegenomes.RAST.CDS.25, Tepidimicrobiaceae_MAG_06__testmultiplegenomes.RAST.CDS.722, Tepidimicrobiaceae_MAG_06__testmultiplegenomes.RAST.CDS.1568, Tepidimicrobiaceae_MAG_06__testmultiplegenomes.RAST.CDS.720

Subsystem: Thiamine metabolism